1247414.3 (emmamglass/PATHGENN): Pyruvate metabolism
Organism: Neisseria gonorrhoeae NG-k51.05
11 reactions and 15 genes.
The model file names no subsystems; reactions are grouped by the subsystem or pathway that their identifiers have in BiGG, VMH, KEGG or MetaCyc, so a group may be only a fragment of its pathway.
Identifiers like ngk:NGK_2585 are KEGG genes, often of other species, which seem to stand in for this genome's matching genes.

1. (S)-lactaldehyde:NAD+ oxidoreductase, EC 1.2.1.-, 1.2.1.21, 1.2.1.22
   L-Lactaldehyde + H2O + NAD <-> L-Lactate + NADH + 2 H+  (cytosol)
   Genes: ngk:NGK_2585 or nmp:NMBB_2252

2. L-Lactate Dehydrogenase (Ferricytochrome), EC 1.1.2.3
   2 Cytochrome c3+ + L-Lactate <-> Pyruvate + 2 H+ + 2 Cytochrome c2+  (cytosol)
   Genes: ngk:NGK_1275

3. NTP:pyruvate O2-phosphotransferase, EC 2.7.1.40
   NTP + Pyruvate <-> NDP + Phosphoenolpyruvate + H+  (cytosol)
   Genes: ngo:NGO1881

4. Phosphoenolpyruvate Carboxylase, EC 4.1.1.31
   H2O + CO2 + Phosphoenolpyruvate <-> Phosphate + Oxaloacetate + H+  (cytosol)
   Genes: ngk:NGK_2216

5. (S)-Malate:(acceptor) oxidoreductase, EC 1.1.5.4
   FAD + L-Malate <-> Oxaloacetate + FADH2  (cytosol)
   Genes: art:Arth_2549 or ngo:NGO1980 or acti:UA75_05545

6. Aldehyde Dehydrogenase, EC 1.2.1.22, 1.2.1.23, 1.2.1.3
   2-Oxopropanal + H2O + NAD <-> NADH + Pyruvate + 2 H+  (cytosol)
   Genes: ngk:NGK_2585 or nmp:NMBB_2252

7. D-Lactate Dehydrogenase, EC 1.1.1.28
   D-Lactate + NAD <-> NADH + Pyruvate + H+  (cytosol)
   Genes: ngk:NGK_0915 or ngo:NGO1336

8. ATP:pyruvate, water phosphotransferase, EC 2.7.9.2
   H2O + ATP + Pyruvate -> Phosphate + AMP + Phosphoenolpyruvate + 3 H+  (cytosol)
   Genes: ngk:NGK_0330

9. Malate Dehydrogenase (Oxaloacetate Decarboxylating) (Nadp+), EC 1.1.1.40
   NADP + L-Malate <-> NADPH + CO2 + Pyruvate  (cytosol)
   Genes: ngo:NGO0240

10. (R)-S-Lactoylglutathione methylglyoxal-lyase (isomerizing), EC 4.4.1.5
   (R)-S-Lactoylglutathione <-> GSH + 2-Oxopropanal  (cytosol)
   Genes: ngk:NGK_2048

11. Glyoxalase Ii, EC 3.1.2.6
   H2O + (R)-S-Lactoylglutathione <-> GSH + H+ + D-Lactate  (cytosol)
   Genes: ngk:NGK_1974 or ngk:NGK_2203

Genes: ngo:NGO1881, ngk:NGK_2585, nmp:NMBB_2252, ngk:NGK_2048, ngk:NGK_0915, ngo:NGO1336, ngk:NGK_1275, art:Arth_2549, ngo:NGO1980, acti:UA75_05545, ngk:NGK_2216, ngk:NGK_1974, ngk:NGK_2203, ngk:NGK_0330, ngo:NGO0240